Organism: Campylobacter fetus subsp. fetus 82-40
Category: Metabolite Pathway / Metabolic
Propagated by homology from SMP0000992

Summary:
The biosynthesis of threonine starts with L-aspartic acid being phosphorylated by an ATP driven Aspartate kinase resulting in an a release of an ADP and an L-aspartyl-4-phosphate. This compound interacts with a hydrogen ion through an NADPH driven aspartate semialdehyde dehydrogenase resulting in the release of a phosphate, an NADP and a L-aspartate-semialdehyde.The latter compound interacts with a hydrogen ion through a NADPH driven aspartate kinase / homoserine dehydrogenase resulting in the release of an NADP and a L-homoserine. L-homoserine is phosphorylated through an ATP driven homoserine kinase resulting in the release of an ADP, a hydrogen ion and a O-phosphohomoserine. The latter compound then interacts with a water molecule threonine synthase resulting in the release of a phosphate and an L-threonine.

Pathway: Secondary Metabolites: Threonine Biosynthesis from Aspartate (SMP0443959)